Retinol metabolism in [Clostridium] cellulosi
Subsystem of Clostridium_cellulosi_CS-4-4_SEED_model (LuisSoares/MMinte), a genome-scale metabolic model of [Clostridium] cellulosi. It holds 4 reactions and 5 genes.
The model file names no subsystems; reactions are grouped by the subsystem or pathway that their identifiers have in BiGG, VMH, KEGG or MetaCyc, so a group may be only a fragment of its pathway.

1. Palmitoyl-CoA:retinol O-acyltransferase, EC 2.3.1.76
   Palmitoyl-CoA + Retinol <=> CoA + Retinol palmitate  (cytosol_0)
   Genes: fig|1367212.3.peg.3546

2. Acyl-CoA:retinol O-acyltransferase, EC 2.3.1.76
   Retinol + Acyl-CoA <=> CoA + H+ + Retinyl ester  (cytosol_0)
   Genes: fig|1367212.3.peg.3546

3. Retinol:NAD+ oxidoreductase, EC 1.1.1.1, 1.1.1.105
   NAD + Retinol <=> NADH + H+ + Retinal  (cytosol_0)
   Genes: fig|1367212.3.peg.2269 or fig|1367212.3.peg.1996 or fig|1367212.3.peg.1147 or fig|1367212.3.peg.2100

4. Palmitoyl-CoA:retinol O-acyltransferase, EC 2.3.1.76
   Palmitoyl-CoA + 11-cis-Retinol <=> CoA + 11-cis-Retinyl palmitate  (cytosol_0)
   Genes: fig|1367212.3.peg.3546